One subsystem of Lactobacillus reuteri strain KLR1002 (Tjmoutinho/Lactobacillus), a genome-scale metabolic model of Limosilactobacillus reuteri: 3 reactions and 5 genes.
The model file names no subsystems; reactions are grouped by the subsystem or pathway that their identifiers have in BiGG, VMH, KEGG or MetaCyc, so a group may be only a fragment of its pathway.

- ATP + CoA + Oxalate <=> PPi + AMP + Oxalyl-CoA in the cytosol. Oxalate:CoA ligase (AMP-forming) (EC 6.2.1.8), encoded by 1598_._294_._peg_._1810.
- NAD + Glycine + Tetrahydrofolate <=> NADH + CO2 + NH3 + 5-10-Methylenetetrahydrofolate in the cytosol. glycine synthase (EC 1.4.4.2, 1.8.1.4, 2.1.2.10), encoded by 1598_._294_._peg_._379.
- H+ + Hydroxypyruvate <=> CO2 + Glycolaldehyde in the cytosol. hydroxypyruvate carboxy-lyase (glycolaldehyde-forming) (EC 4.1.1.40), encoded by 1598_._294_._peg_._1913 or 1598_._294_._peg_._1914 or 1598_._294_._peg_._2713.

Subsystem: Glyoxylate and dicarboxylate metabolism